One subsystem of Gut microbiome atlas model msp_0499, a genome-scale metabolic model of [Clostridium] sp. CAG:590 (metagenomic species pangenome msp_0499): 10 reactions.
The model file names no subsystems; reactions are grouped by the subsystem or pathway that their identifiers have in BiGG, VMH, KEGG or MetaCyc, so a group may be only a fragment of its pathway.

reaction | equation | compartment | EC | gene rule | PMID
GTP 7,8-8,9-dihydrolase (pyrophosphate-forming) | 3 H2O + GTP => PPi + Formate + H+ + 2,5-Diamino-6-(5'-phosphoribosylamino)-4-pyrimidineone | cytosol | 3.5.4.25 | - | -
2,5-Diamino-6-hydroxy-4-(5-phosphoribosylamino)-pyrimidine | H2O + H+ + 2,5-Diamino-6-(5'-phosphoribosylamino)-4-pyrimidineone => NH3 + 5-Amino-6--5-phosphoribosylaminouracil | cytosol | 3.5.4.26 | - | -
5-amino-6-(5-phosphoribitylamino)uracil:NADP+ 1'-oxidoreductase | NADPH + H+ + 5-Amino-6--5-phosphoribosylaminouracil => NADP + 5-Amino-6--5-phosphoribitylaminouracil | cytosol | 1.1.1.193 | - | -
pyrimidine phosphatase | H2O + 5-Amino-6--5-phosphoribitylaminouracil => Phosphate + H+ + 4--1-D-Ribitylamino-5-aminouracil | cytosol | 3.1.3.- | - | -
6,7-Dimethyl-8-(1-D-ribityl)lumazine:6,7-dimethyl-8-(1-D-ribityl) | 4--1-D-Ribitylamino-5-aminouracil + 3-4-dihydroxy-2-butanone4-phosphate <=> 2 H2O + Phosphate + H+ + 6-7-Dimethyl-8--1-D-ribityllumazine | cytosol | 2.5.1.9 | - | -
6,7-Dimethyl-8-(1-D-ribityl)lumazine:6,7-dimethyl-8-(1-D-ribityl) | 2 6-7-Dimethyl-8--1-D-ribityllumazine => Riboflavin + 4--1-D-Ribitylamino-5-aminouracil | cytosol | 2.5.1.9 | - | -
ATP:riboflavin 5'-phosphotransferase | ATP + Riboflavin => ADP + FMN | cytosol | 2.7.1.26 | - | -
ATP:FMN adenylyltransferase | ATP + FMN => PPi + FAD | cytosol | 2.7.7.2 | - | -
Riboflavin-5-phosphate phosphohydrolase (acid optimum) | H2O + FMN => Phosphate + H+ + Riboflavin | cytosol | 3.1.3.2 | - | -
3,4-Dihydroxy-2-butanone 4-phosphate synthase | D-Ribulose5-phosphate => Formate + H+ + 3-4-dihydroxy-2-butanone4-phosphate | cytosol | 4.1.99.12 | - | -

Subsystem: Riboflavin metabolism